Terpenoid backbone biosynthesis in Lactobacillus jensenii IM1
Subsystem of Lactobacillus jensenii IM1 (Tjmoutinho/Lactobacillus), a genome-scale metabolic model of Lactobacillus jensenii IM1. It holds 9 reactions and 8 genes.
The model file names no subsystems; reactions are grouped by the subsystem or pathway that their identifiers have in BiGG, VMH, KEGG or MetaCyc, so a group may be only a fragment of its pathway.

1. ATP:(R)-mevalonate 5-phosphotransferase (rxn01607_c), EC 2.7.1.36
   ATP + Mevalonic acid <-> ADP + H+ + 5-phosphomevalonate  (cytosol)
   Genes: 1434656_._3_._peg_._460 or 1434656_._3_._peg_._644

2. ATP:(R)-5-phosphomevalonate phosphotransferase (rxn02322_c), EC 2.7.4.2
   ATP + H+ + 5-phosphomevalonate <-> ADP + 5-diphosphomevalonate  (cytosol)
   Genes: 1434656_._3_._peg_._462

3. ATP:(R)-5-diphosphomevalonate carboxy-lyase (adding ATP; isopentenyl-diphosphate-forming) (rxn00829_c), EC 4.1.1.33
   ATP + 5-diphosphomevalonate -> ADP + Phosphate + CO2 + Isopentenyldiphosphate  (cytosol)
   Genes: 1434656_._3_._peg_._461

4. Isopentenyl-diphosphate delta3-delta2-isomerase (rxn00830_c), EC 5.3.3.2
   Isopentenyldiphosphate <-> DMAPP  (cytosol)
   Genes: 1434656_._3_._peg_._463

5. Dimethylallyl-diphosphate:isopentenyl-diphosphate (rxn01213_c), EC 2.5.1.1
   Isopentenyldiphosphate + DMAPP -> PPi + H+ + Geranyldiphosphate  (cytosol)
   Genes: 1434656_._3_._peg_._322

6. Geranyl-diphosphate:isopentenyl-diphosphate geranyltrans-transferase (rxn01466_c), EC 2.5.1.10
   Isopentenyldiphosphate + Geranyldiphosphate -> PPi + H+ + Farnesyldiphosphate  (cytosol)
   Genes: 1434656_._3_._peg_._322 or 1434656_._3_._peg_._322

7. Undecaprenyl diphosphate synthase (rxn09345_c), EC 2.5.1.31
   8 Isopentenyldiphosphate + Farnesyldiphosphate <-> 8 PPi + 8 H+ + Bactoprenyl diphosphate  (cytosol)
   Genes: 1434656_._3_._peg_._565

8. (2E,6E)-farnesyl-diphosphate:isopentenyl-diphosphate farnesyltranstransferase (adding 3 isopentenyl units) (rxn13477_c), EC 2.5.1.83
   3 Isopentenyldiphosphate + Farnesyldiphosphate -> 3 PPi + 3 H+ + all-trans-Hexaprenyl diphosphate  (cytosol)

9. (R)-Mevalonate:NAD+ oxidoreductase (CoA-acetylating) (rxn01500_c), EC 1.1.1.88
   2 NAD + CoA + Mevalonic acid <-> 2 NADH + 2 H+ + HMG-CoA  (cytosol)
   Genes: 1434656_._3_._peg_._1082

Genes: 1434656_._3_._peg_._463, 1434656_._3_._peg_._461, 1434656_._3_._peg_._460, 1434656_._3_._peg_._644, 1434656_._3_._peg_._1082, 1434656_._3_._peg_._322, 1434656_._3_._peg_._462, 1434656_._3_._peg_._565